Streptomycin biosynthesis in Faecalibacterium prausnitzii 5 (metagenomic species pangenome msp_0399)
Subsystem of Gut microbiome atlas model msp_0399, a genome-scale metabolic model of Faecalibacterium prausnitzii 5 (metagenomic species pangenome msp_0399). It holds 6 reactions.
The model file names no subsystems; reactions are grouped by the subsystem or pathway that their identifiers have in BiGG, VMH, KEGG or MetaCyc, so a group may be only a fragment of its pathway.

reaction | equation | compartment | EC | gene rule | PMID
ATP:D-glucose 6-phosphotransferase | ATP + D-Glucose → ADP + D-glucose-6-phosphate | cytosol | 2.7.1.1, 2.7.1.2 | - | -
1D-myo-Inositol 3-phosphate phosphahydrolase | H2O + Inositol 3-phosphate → Phosphate + H+ + L-Inositol | cytosol | 3.1.3.25 | - | -
dTTP:alpha-D-glucose-1-phosphate thymidylyltransferase | Glucose-1-phosphate + TTP ⇌ PPi + dTDPglucose | cytosol | 2.7.7.24, 2.7.7.33 | - | -
dTDPglucose 4,6-hydro-lyase | dTDPglucose → H2O + dTDP-4-oxo-6-deoxy-D-glucose | cytosol | 4.2.1.46 | - | -
dTDP-4-dehydro-6-deoxy-D-glucose 3,5-epimerase | dTDP-4-oxo-6-deoxy-D-glucose ⇌ dTDP-4-oxo-L-rhamnose | cytosol | 5.1.3.13 | - | -
dTDP-6-deoxy-L-mannose:NADP+ 4-oxidoreductase | NADPH + H+ + dTDP-4-oxo-L-rhamnose → NADP + dTDP-rhamnose | cytosol | 1.1.1.133 | - | -